A KEGG organism pathway
Organism: Gymnogyps californianus (California condor) (Eukaryotes > Animals > Birds > Accipitriformes)
The steps and any description are KEGG's general ones. This genome's genes are matched to them by orthology.

## Reactions
  Sulfate => Adenylyl sulfate. ATP + Sulfate <=> Diphosphate + Adenylyl sulfate (R00529, EC 2.7.7.4). Catalysed by 3'-phosphoadenosine 5'-phosphosulfate synthase: PAPSS1 (127015662), PAPSS2 (127017864).
  Adenylyl sulfate => 3'-Phosphoadenylyl sulfate. ATP + Adenylyl sulfate <=> ADP + 3'-Phosphoadenylyl sulfate (R00509, EC 2.7.1.25). Catalysed by 3'-phosphoadenosine 5'-phosphosulfate synthase: PAPSS1, PAPSS2.

This pathway is Sulfur cycle - Gymnogyps californianus (California condor).
KEGG pathway gcl01320
Class: Pathway map
